One subsystem of AGORA2 Salmonella enterica subsp enterica serovar Montevideo str ATCC BAA710, a genome-scale metabolic model of Salmonella enterica subsp enterica serovar Montevideo str ATCC BAA710, version 2.01: 31 reactions and 30 genes.

1. acyl-CoA dehydrogenase (Isobutiryl-CoA), EC 1.3.8.1
   2 isobutyryl-CoA(4-) + O2 → 2 2-Methylprop-2-enoyl-CoA + 2 Water  (cytosol)
   Genes: SEEM710_RS37275

2. 2-Methylpropanoyl-coa[c]:(acceptor) 2,3-oxidoreductase, EC 1.3.8.1, 1.3.8.7, 1.3.99.12
   Flavin adenine dinucleotide oxidized + isobutyryl-CoA(4-) ⇌ 2-Methylprop-2-enoyl-CoA + Flavin adenine dinucleotide reduced  (cytosol)
   Genes: SEEM710_RS40715

3. dihydroxy-acid dehydratase (2,3-dihydroxy-3-methylbutanoate), EC 4.2.1.9
   (R)-2,3-Dihydroxy-3-methylbutanoate → 3-methyl-2-oxobutanoate + Water  (cytosol)
   Genes: 749953.3.2294.peg

4. 3-methyl-2-oxobutanoate synthase, EC 2.3.3.13, 4.1.3.12
   3-Carboxy-3-hydroxy-4-methylpentanoate + Coenzyme A + proton ⇌ 3-methyl-2-oxobutanoate + Acetyl-CoA + Water  (cytosol)
   Genes: 749953.3.3453.peg

5. Valine Transaminase, EC 2.6.1.42, 2.6.1.6
   2-Oxoglutarate + L-valine ⇌ 3-methyl-2-oxobutanoate + L-glutamate  (cytosol)
   Genes: 749953.3.2293_18.peg

6. Valine-pyruvate aminotransferase, reversible, EC 2.6.1.66
   Pyruvate + L-valine ⇌ 3-methyl-2-oxobutanoate + L-alanine  (cytosol)
   Genes: 749953.3.2069.peg

7. Isoleucine Transaminase, EC 2.6.1.42
   2-Oxoglutarate + L-isoleucine ⇌ 3-methyl-2-oxopentanoate + L-glutamate  (cytosol)
   Genes: 749953.3.2293_18.peg

8. 2-oxoisovalerate dehydrogenase (acylating; 3-methyl-2-oxopentanoate), EC 1.2.1.25
   3-methyl-2-oxopentanoate + Coenzyme A + Nicotinamide adenine dinucleotide → 2-methylbutanoyl-CoA(4-) + Carbon dioxide + Nicotinamide adenine dinucleotide - reduced  (cytosol)

9. (S)-2-methylbutanoyl-coa[c]:acceptor 2,3-oxidoreductase, EC 1.3.8.1, 1.3.8.7, 1.3.99.12
   2-methylbutanoyl-CoA(4-) + Flavin adenine dinucleotide oxidized ⇌ 2-methylcrotonoyl-CoA(4-) + Flavin adenine dinucleotide reduced  (cytosol)
   Genes: SEEM710_RS40715

10. (S)-2-methylbutanoyl-CoA:oxygen 2,3-oxidoreductase, EC 1.3.8.1
   2 2-methylbutanoyl-CoA(4-) + O2 → 2 2-methylcrotonoyl-CoA(4-) + 2 Water  (cytosol)
   Genes: SEEM710_RS37275

11. Leucine Transaminase, EC 2.6.1.42, 2.6.1.6, 2.6.1.67
   2-Oxoglutarate + L-leucine ⇌ 4-methyl-2-oxopentanoate + L-glutamate  (cytosol)
   Genes: 749953.3.2293_18.peg

12. 2-oxoisovalerate dehydrogenase (acylating; 4-methyl-2-oxopentaoate), EC 1.2.1.25
   4-methyl-2-oxopentanoate + Coenzyme A + Nicotinamide adenine dinucleotide ⇌ Carbon dioxide + Isovaleryl-CoA + Nicotinamide adenine dinucleotide - reduced  (cytosol)

13. 3 hydroxyisobutyrate dehydrogenase, EC 1.1.1.31
   3-hydroxy-2-methylpropanoate + Nicotinamide adenine dinucleotide → 2-methyl-3-oxopropanoate + proton + Nicotinamide adenine dinucleotide - reduced  (cytosol)
   Genes: SEEM710_RS34490 or SEEM710_RS27495

14. (2R,3S)-3-methylmalate:NAD+ oxidoreductase
   D-erythro-3-Methylmalate + Nicotinamide adenine dinucleotide → 2-Oxobutanoate + Carbon dioxide + Nicotinamide adenine dinucleotide - reduced  (cytosol)
   Genes: 749953.3.3452.peg

15. (S)-2-Aceto-2-hydroxybutanoate pyruvate-lyase (carboxylating), EC 2.2.1.6
   2-Oxobutanoate + Hydroxy ethyl Thiamin diphosphate ⇌ (S)-2-Aceto-2-hydroxybutanoate + Thiamine diphosphate  (cytosol)
   Genes: 749953.3.2201_7.peg or 749953.3.2202_6.peg or 749953.3.2291_6.peg or 749953.3.2292_7.peg or 749953.3.3455_6.peg or 749953.3.3456_7.peg

16. (S)-2-Aceto-2-hydroxybutanoate isomerase, EC 1.1.1.86, 5.4.99.3
   (S)-2-Aceto-2-hydroxybutanoate ⇌ (R)-3-Hydroxy-3-methyl-2-oxopentanoate  (cytosol)
   Genes: SEEM710_RS34145

17. (R)-2,3-Dihydroxy-3-methylpentanoate:NADP+ oxidoreductase, EC 1.1.1.86
   (R)-2,3-Dihydroxy-3-methylpentanoate + Nicotinamide adenine dinucleotide phosphate ⇌ (R)-3-Hydroxy-3-methyl-2-oxopentanoate + proton + Nicotinamide adenine dinucleotide phosphate - reduced  (cytosol)
   Genes: SEEM710_RS34145

18. ketol-acid reductoisomerase (2-Acetolactate), EC 1.1.1.86
   (S)-2-Aceto-2-hydroxybutanoate + proton + Nicotinamide adenine dinucleotide phosphate - reduced ⇌ (R)-2,3-Dihydroxy-3-methylpentanoate + Nicotinamide adenine dinucleotide phosphate  (cytosol)
   Genes: 749953.3.2299.peg

19. Dihydroxy-acid dehydratase (2,3-dihydroxy-3-methylpentanoate), EC 4.2.1.9
   (R)-2,3-Dihydroxy-3-methylpentanoate → 3-methyl-2-oxopentanoate + Water  (cytosol)
   Genes: 749953.3.2294.peg

20. pyruvatethiamin diphosphate acetaldehydetransferase, EC 2.2.1.6
   proton + Pyruvate + Thiamine diphosphate → Carbon dioxide + Hydroxy ethyl Thiamin diphosphate  (cytosol)
   Genes: SEEM710_RS27580 or ((SEEM710_RS39605 or SEEM710_RS34105 or SEEM710_RS33670) and (SEEM710_RS34100 or SEEM710_RS39600 or SEEM710_RS33675)) or SEEM710_RS39780

21. 2-Acetolactate pyruvate-lyase (carboxylating), EC 2.2.1.6
   (S)-2-Acetolactate + Thiamine diphosphate ⇌ Hydroxy ethyl Thiamin diphosphate + Pyruvate  (cytosol)
   Genes: 749953.3.2201_7.peg or 749953.3.2202_6.peg or 749953.3.2291_6.peg or 749953.3.2292_7.peg or 749953.3.3455_6.peg or 749953.3.3456_7.peg

22. Lipoamide synthase, EC 1.2.4.1
   S-Acetyldihydrolipoamide + Thiamine diphosphate → Hydroxy ethyl Thiamin diphosphate + lipoamide  (cytosol)
   Genes: SEEM710_RS39780

23. 3-isopropylmalate dehydrogenase (EC 1.1.1.85)
   3-Carboxy-2-hydroxy-4-methylpentanoate + Nicotinamide adenine dinucleotide ⇌ 3-Carboxy-4-methyl-2-oxopentanoate + proton + Nicotinamide adenine dinucleotide - reduced  (cytosol)
   Genes: 749953.3.3452.peg

24. 2-Oxo-4-methyl-3-carboxypentanoate decarboxylation, EC 1.1.1.85
   3-Carboxy-4-methyl-2-oxopentanoate + proton → 4-methyl-2-oxopentanoate + Carbon dioxide  (cytosol)

25. 3-isopropylmalate dehydratase, EC 4.2.1.33
   3-Carboxy-2-hydroxy-4-methylpentanoate ⇌ 2-Isopropylmaleate + Water  (cytosol)
   Genes: 749953.3.3450_16.peg or 749953.3.3451_15.peg

26. 2-isopropylmalate hydratase, EC 4.2.1.33
   2-Isopropylmaleate + Water ⇌ 3-Carboxy-3-hydroxy-4-methylpentanoate  (cytosol)
   Genes: 749953.3.3450_16.peg or 749953.3.3451_15.peg

27. ketol-acid reductoisomerase (2,3-dihydroxy-3-methylbutanoate), EC 1.1.1.86
   (R)-2,3-Dihydroxy-3-methylbutanoate + Nicotinamide adenine dinucleotide phosphate ⇌ (S)-2-Acetolactate + proton + Nicotinamide adenine dinucleotide phosphate - reduced  (cytosol)
   Genes: 749953.3.2299.peg

28. (S)-2-Acetolactate isomerase, EC 5.4.99.3, 1.1.1.86
   (S)-2-Acetolactate ⇌ 2-Oxo-3-hydroxyisovalerate  (cytosol)
   Genes: 749953.3.2299.peg

29. ketol-acid reductoisomerase (2,3-dihydroxy-3-methylbutanoate), EC 1.1.1.86
   (R)-2,3-Dihydroxy-3-methylbutanoate + Nicotinamide adenine dinucleotide phosphate ⇌ 2-Oxo-3-hydroxyisovalerate + proton + Nicotinamide adenine dinucleotide phosphate - reduced  (cytosol)
   Genes: 749953.3.2299.peg

30. 2-Methylacetyl-CoA thiolase, EC 2.3.1.16
   2-methylacetoacetyl-CoA(4-) + Coenzyme A → Acetyl-CoA + Propanoyl-CoA  (cytosol)
   Genes: SEEM710_RS34485 or SEEM710_RS27500

31. methylmalonate-semialdehyde dehydrogenase (propanol), EC 1.2.1.27
   Coenzyme A + Nicotinamide adenine dinucleotide + Propanal → proton + Nicotinamide adenine dinucleotide - reduced + Propanoyl-CoA  (cytosol)
   Genes: SEEM710_RS25805

Genes: SEEM710_RS34145, SEEM710_RS40715, 749953.3.3453.peg, 749953.3.2201_7.peg, 749953.3.2202_6.peg, 749953.3.2291_6.peg, 749953.3.2292_7.peg, 749953.3.3455_6.peg, 749953.3.3456_7.peg, SEEM710_RS27580, SEEM710_RS39605, SEEM710_RS34105, SEEM710_RS33670, SEEM710_RS34100, SEEM710_RS39600, SEEM710_RS33675, SEEM710_RS39780, SEEM710_RS37275, 749953.3.2299.peg, 749953.3.2294.peg, SEEM710_RS34490, SEEM710_RS27495, 749953.3.2293_18.peg, 749953.3.3452.peg, 749953.3.3450_16.peg, 749953.3.3451_15.peg, SEEM710_RS34485, SEEM710_RS27500, SEEM710_RS25805, 749953.3.2069.peg

Subsystem: Valine, leucine, and isoleucine metabolism